inosine-5'-phosphate biosynthesis I in an organism or community that the file does not name
Subsystem of GCA_000165735.1 (dienerlab/2026_strain_course), a genome-scale metabolic model of an organism or community that the file does not name. It holds 3 reactions and 2 genes.

reaction | equation | compartment | EC | gene rule | PMID
N6-(1,2-dicarboxyethyl)AMP AMP-lyase (fumarate-forming) | Adenylosuccinate <-> AMP + Fumarate | cytosol | 4.3.2.2 | GL538185_1_49 | -
1-(5'-Phosphoribosyl)-5-amino-4-(N-succinocarboxamide)-imidazole AMP-lyase | SAICAR <-> H+ + Fumarate + AICAR | cytosol | 4.3.2.2 | GL538185_1_49 | -
1-(5-Phosphoribosyl)-5-amino-4-carboxyimidazole:L-aspartate ligase (ADP-forming) | ATP + L-Aspartate + 5'-Phosphoribosyl-4-carboxy-5-aminoimidazole -> Phosphate + H+ + ADP + SAICAR | cytosol | 6.3.2.6 | GL538208_1_543 | -